Pseudomonas_aeruginosa_F9670_SEED_model (liaochen1988/Source_code_for_Pseudomonas_Metabolomics_Paper): Lipopolysaccharide biosynthesis
Organism: Pseudomonas aeruginosa
18 reactions and 14 genes.
The model file names no subsystems; reactions are grouped by the subsystem or pathway that their identifiers have in BiGG, VMH, KEGG or MetaCyc, so a group may be only a fragment of its pathway.

reaction | equation | compartment | EC | gene rule | PMID
phosphoenolpyruvate D arabinose 5 phosphate C 1 carboxyvinyltransferase phosphate hydrolysing 2 carboxy 2 oxoethyl forming | H2O + Phosphoenolpyruvate + D-Arabinose5-phosphate => Phosphate + 3-Deoxy-D-manno-octulosonate8-phosphate | cytosol_0 | 2.5.1.55, 4.1.2.16 | fig|287.6615.peg.1393 | -
3-Deoxy-D-manno-octulosonate-8-phosphate 8-phosphohydrolase | H2O + 3-Deoxy-D-manno-octulosonate8-phosphate => Phosphate + KDO | cytosol_0 | 3.1.3.45 | fig|287.6615.peg.5154 | -
CTP:3-deoxy-D-manno-octulosonate cytidylyltransferase | CTP + KDO => PPi + H+ + CMP-KDO | cytosol_0 | 2.7.7.38 | fig|287.6615.peg.2068 or (fig|287.6615.peg.2697 or fig|287.6615.peg.1378) | -
CMP 3 deoxy D manno oct 2 ulosonate lipid IVA 3 deoxy D manno oct 2 ulosonate transferase | CMP-KDO + Lipid IV(A) => CMP + KDO-lipid IV(A) + H+ | cytosol_0 | 2.4.99.12 | unknown gene | -
CMP 3 deoxy D manno oct 2 ulosonate KDO lipid IVA 3 deoxy D manno oct 2 ulosonate transferase | KDO-lipid IV(A) + CMP-KDO => H+ + CMP + kdo2-lipid iva | cytosol_0 | 2.4.99.13 | unknown gene | -
Endotoxin Synthesis (lauroyl transferase) | kdo2-lipid iva + Dodecanoyl-ACP => Lauroyl-KDO2-lipid IV(A) + ACP | cytosol_0 | 2.3.1.-, 2.3.1.241 | fig|287.6615.peg.1799 or fig|287.6615.peg.18 | -
Endotoxin Synthesis (myristoyl transferase) | Myristoyl-ACP + Lauroyl-KDO2-lipid IV(A) => ACP + kdo2-lipid a | cytosol_0 | 2.3.1.- | unknown gene | -
3 Hydroxytetradecanoly acyl carrier protein UDP N acetyl glucosamine 3 O 3 hydroxytetradecanoyltransferase | UDP-N-acetylglucosamine + H+ + HMA => UDP-3-O-(beta-hydroxymyristoyl)-N-acetylglucosamine + ACP | cytosol_0 | 2.3.1.129 | fig|287.6615.peg.1385 | -
UDP 3 O 3R 3 hydroxymyristoyl N acetylglucosamine amidohydrolase | H2O + UDP-3-O-(beta-hydroxymyristoyl)-N-acetylglucosamine <=> Acetate + UDP-3-O-(beta-hydroxymyristoyl)-D-glucosamine | cytosol_0 | 3.5.1.108 | fig|287.6615.peg.5099 | -
3R 3 hydroxymyristoyl acyl carrier protein UDP 3 O 3R 3 hydroxymyristoyl alpha D glucosamine N acetyltransferase | UDP-3-O-(beta-hydroxymyristoyl)-D-glucosamine + HMA => UDP-2,3-bis(3-hydroxytetradecanoyl)glucosamine + ACP | cytosol_0 | 2.3.1.191 | fig|287.6615.peg.1383 | -
UDP 2 3 bis3 hydroxytetradecanoylglucosamine 2 3 bis 3 hydroxytetradecanoyl alpha D glucosaminyl 1 phosphate 2 3 bis3 hydroxytetradecanoyl glucosaminyltransferase | UDP-2,3-bis(3-hydroxytetradecanoyl)glucosamine + Lipid X <=> UDP + Lipid A disaccharide | cytosol_0 | 2.4.1.182 | fig|287.6615.peg.1386 | -
ATP 2 3 2 3 tetrakis3 hydroxytetradecanoyl D glucosaminyl beta D 1 6 glucosaminyl alpha phosphate 4 O phosphotransferase | ATP + Lipid A disaccharide <=> ADP + H+ + Lipid IV(A) | cytosol_0 | 2.7.1.130 | fig|287.6615.peg.2066 | -
UDP 2 3 bis3R 3 hydroxymyristoyl alpha D glucosamine 2 3 bis3R 3 hydroxymyristoyl beta D glucosaminyl 1 phosphate phosphohydrolase | H2O + UDP-2,3-bis(3-hydroxytetradecanoyl)glucosamine => 2 H+ + UMP + Lipid X | cytosol_0 | 3.6.1.54 | fig|287.6615.peg.3621 | -
D glycero beta D manno heptose 7 phosphate aldose ketose isomerase | Sedoheptulose7-phosphate => D-Glycero-D-manno-heptose7-phosphate | cytosol_0 | 5.3.1.28 | unknown gene | -
ATP D glycero beta D manno heptose 7 phosphate 1 phosphotransferase | D-Glycero-D-manno-heptose7-phosphate + ATP => H+ + ADP + D-Glycero-D-manno-heptose1-7-bisphosphate | cytosol_0 | 2.7.1.167 | unknown gene | -
D glycero beta D manno heptose 1 7 bisphosphate 7 phosphohydrolase | D-Glycero-D-manno-heptose1-7-bisphosphate + H2O => D-Glycero-D-manno-heptose1-phosphate + Phosphate | cytosol_0 | 3.1.3.82 | unknown gene | -
ATP D glycero beta D manno heptose 1 phosphate adenylyltransferase | ATP + D-Glycero-D-manno-heptose1-phosphate => PPi + ADP-D-glycero-D-manno-heptose | cytosol_0 | 2.7.7.70 | unknown gene | -
ADP-D-glycero-D-manno-heptose 6-epimerase | ADP-D-glycero-D-manno-heptose <=> ADP-L-glycero-D-manno-heptose | cytosol_0 | 5.1.3.20 | fig|287.6615.peg.1692 | -